Metabolic pathways - Bos taurus (cow) (part 10 of 15)
KEGG pathway bta01100
Organism: Bos taurus (cow) (Eukaryotes > Animals > Mammals > Artiodactyla)
Genes are placed on KEGG's reference pathway by orthology. The organism may not use every step.

Further reactions
* UMP <=> UTP. UTP + H2O <=> UMP + Diphosphate (R00662, EC 3.6.1.9, 3.6.1.-). Catalysed by ectonucleotide pyrophosphatase/phosphodiesterase family member 1/3: ENPP3, ENPP1; putative bifunctional nucleoside triphosphate pyrophosphatase / methyltransferase: 132344461, ASMTL.
* UMP <=> Uridine. UMP + H2O <=> Uridine + Orthophosphate (R00963, EC 3.1.3.5). Catalysed by 5'-nucleotidase: NT5C2, NT5C1A, NT5DC4, NT5C1B, NT5C, NT5M; 5'-nucleotidase: NT5E.
* UMP <=> Uridine. UTP + Uridine <=> UDP + UMP (R00967). Catalysed by uridine kinase: UCK1, UCKL1, UCK2.
* UMP <=> Uridine. GTP + Uridine <=> GDP + UMP (R00968, EC 2.7.1.48). Catalysed by uridine kinase: UCK1, UCKL1, UCK2.
* UMP <=> Uridine. ITP + Uridine <=> IDP + UMP (R00970). Catalysed by uridine kinase: UCK1, UCKL1, UCK2.
* UMP <=> Uridine. dGTP + Uridine <=> dGDP + UMP (R01880). Catalysed by uridine kinase: UCK1, UCKL1, UCK2.
* UMP <=> Uridine. dTTP + Uridine <=> dTDP + UMP (R02097). Catalysed by uridine kinase: UCK1, UCKL1, UCK2.
* UMP <=> Uridine. dCTP + Uridine <=> dCDP + UMP (R02327). Catalysed by uridine kinase: UCK1, UCKL1, UCK2.
* UMP <=> Uridine. dUTP + Uridine <=> dUDP + UMP (R02332). Catalysed by uridine kinase: UCK1, UCKL1, UCK2.
* Riboflavin <=> FMN. FMN + H2O <=> Riboflavin + Orthophosphate (R00548, EC 3.1.3.2). Catalysed by tartrate-resistant acid phosphatase type 5: ACP5 (517002); low molecular weight phosphotyrosine protein phosphatase: 101903026, ACP1; lysosomal acid phosphatase: ACP2 (535407).
* FAD <=> FMN. FAD + H2O <=> AMP + FMN (R00160, EC 3.6.1.9). Catalysed by ectonucleotide pyrophosphatase/phosphodiesterase family member 1/3: ENPP3, ENPP1.
* Thiamin diphosphate <=> Thiamin monophosphate. Thiamin diphosphate + H2O <=> Thiamin monophosphate + Orthophosphate (R00615, EC 3.6.1.15). Catalysed by nucleoside-triphosphatase: NTPCR.
* Thiamin diphosphate <=> Thiamin triphosphate. Thiamin triphosphate + H2O <=> Thiamin diphosphate + Orthophosphate (R00618, EC 3.6.1.28). Catalysed by thiamine-triphosphatase: THTPA (282090).
* Thiamin diphosphate <=> Thiamin triphosphate. Thiamin diphosphate + ADP <=> Thiamin triphosphate + AMP (R11319, EC 2.7.4.3). Catalysed by adenylate kinase: AK1, AK2, AK7, AK4, AK5, AK8.
* 1-Phosphatidyl-D-myo-inositol <=> Inositol 1-phosphate. 1-Phosphatidyl-D-myo-inositol + H2O <=> Inositol 1-phosphate + 1,2-Diacyl-sn-glycerol (R03332, EC 3.1.4.11). Catalysed by phosphatidylinositol phospholipase C, gamma-1: PLCG1; phosphatidylinositol phospholipase C, delta: PLCD1, PLCD3, PLCD4; phosphatidylinositol phospholipase C, beta: PLCB4, PLCB1, PLCB2, PLCB3; phosphatidylinositol phospholipase C, gamma-2: PLCG2; phosphatidylinositol phospholipase C, epsilon: PLCE1; phosphatidylinositol phospholipase C, zeta: PLCZ1; phosphatidylinositol phospholipase C, eta: PLCH1, PLCH2.
* Inositol 1-phosphate <=> myo-Inositol. Inositol 1-phosphate + H2O <=> myo-Inositol + Orthophosphate (R01185, EC 3.1.3.25). Catalysed by myo-inositol-1(or 4)-monophosphatase: IMPA1, IMPA2.
* myo-Inositol + CDP-diacylglycerol <=> 1-Phosphatidyl-D-myo-inositol. CDP-diacylglycerol + myo-Inositol <=> CMP + 1-Phosphatidyl-D-myo-inositol (R01802, EC 2.7.8.11). Catalysed by CDP-diacylglycerol--inositol 3-phosphatidyltransferase: CDIPT (515135).
* 1-Phosphatidyl-D-myo-inositol <=> 1-Phosphatidyl-1D-myo-inositol 3-phosphate. ATP + 1-Phosphatidyl-D-myo-inositol <=> ADP + 1-Phosphatidyl-1D-myo-inositol 3-phosphate (R03362, EC 2.7.1.137, 2.7.1.154). Catalysed by phosphatidylinositol 3-kinase: PIK3C3 (534815); phosphatidylinositol-4-phosphate 3-kinase: PIK3C2G (513301), PIK3C2B (537396), PIK3C2A (537790).
* 1-Phosphatidyl-D-myo-inositol <=> 1-Phosphatidyl-1D-myo-inositol 3-phosphate. 1-Phosphatidyl-1D-myo-inositol 3-phosphate + H2O <=> 1-Phosphatidyl-D-myo-inositol + Orthophosphate (R03363, EC 3.1.3.64, 3.1.3.67). Catalysed by myotubularin: MTM1 (533622); phosphatidylinositol-3,4,5-trisphosphate 3-phosphatase and dual-specificity protein phosphatase PTEN: PTEN (540786).
* 1-Phosphatidyl-D-myo-inositol <=> 1-Phosphatidyl-1D-myo-inositol 4-phosphate. 1-Phosphatidyl-1D-myo-inositol 4-phosphate + H2O <=> 1-Phosphatidyl-D-myo-inositol + Orthophosphate (R11680, EC 3.1.3.-). Catalysed by phosphatidylinositol 4-phosphatase: SACM1L (530577); phosphatidylinositol 4-phosphatase: INPP5F (539889).
* 1-Phosphatidyl-1D-myo-inositol 4-phosphate <=> 1-Phosphatidyl-D-myo-inositol 4,5-bisphosphate. 1-Phosphatidyl-D-myo-inositol 4,5-bisphosphate + H2O <=> 1-Phosphatidyl-1D-myo-inositol 4-phosphate + Orthophosphate (R04404, EC 3.1.3.36). Catalysed by inositol polyphosphate 5-phosphatase INPP5B/F: OCRL (535844), INPP5B (538291); inositol polyphosphate 5-phosphatase INPP5E: INPP5E (506349); synaptojanin: SYNJ1 (282087), SYNJ2 (518435).
* 1-Phosphatidyl-1D-myo-inositol 4-phosphate <=> 1-Phosphatidyl-1D-myo-inositol 3,4-bisphosphate. ATP + 1-Phosphatidyl-1D-myo-inositol 4-phosphate <=> ADP + 1-Phosphatidyl-1D-myo-inositol 3,4-bisphosphate (R05795, EC 2.7.1.154). Catalysed by phosphatidylinositol-4-phosphate 3-kinase: PIK3C2G, PIK3C2B, PIK3C2A.
* 1-Phosphatidyl-1D-myo-inositol 3,4-bisphosphate <=> 1-Phosphatidyl-1D-myo-inositol 3-phosphate. 1-Phosphatidyl-1D-myo-inositol 3,4-bisphosphate + H2O <=> 1-Phosphatidyl-1D-myo-inositol 3-phosphate + Orthophosphate (R07299, EC 3.1.3.66). Catalysed by inositol polyphosphate-4-phosphatase: INPP4B, INPP4A.
* (GlcN)1 (Ino-P)1 <=> 6-(alpha-D-glucosaminyl)-1D-myo-inositol. G00144 + H2O <=> 6-(alpha-D-glucosaminyl)-1D-myo-inositol + Phosphatidate (R06623, EC 3.1.4.50). Catalysed by glycosylphosphatidylinositol phospholipase D: GPLD1 (287025).
* (GlcN)1 (Ino(acyl)-P)1 (Man)3 (EtN)1 (P)1 <=> (GlcN)1 (Ino(acyl)-P)1 (Man)4 (EtN)1 (P)1. Dolichyl phosphate D-mannose + G00149 <=> Dolichyl phosphate + G00140 (R07129, EC 2.4.1.-). Catalysed by GPI mannosyltransferase 4: PIGZ (104968672).
* (GlcN)1 (Ino(acyl)-P)1 (Man)4 (EtN)1 (P)1 <=> (GlcN)1 (Ino(acyl)-P)1 (Man)4 (EtN)2 (P)2. Phosphatidylethanolamine + G00140 <=> 1,2-Diacyl-sn-glycerol + G00141 (R05923, EC 2.7.-.-). Catalysed by GPI ethanolamine phosphate transferase 2/3 subunit F: PIGF; GPI ethanolamine phosphate transferase 3 subunit O: PIGO.
* (GlcN)1 (Ino(acyl)-P)1 (Man)4 (EtN)2 (P)2 <=> (GlcN)1 (Ino(acyl)-P)1 (Man)4 (EtN)3 (P)3. Phosphatidylethanolamine + G00141 <=> 1,2-Diacyl-sn-glycerol + G00151 (R05924, EC 2.7.-.-). Catalysed by GPI ethanolamine phosphate transferase 2/3 subunit F: PIGF; ethanolamine phosphate transferase 2 subunit G: PIGG.
* Menaquinone <=> Menaquinol. Menaquinone + H+ + NADH <=> Menaquinol + NAD+ (R02964, EC 1.6.5.2). Catalysed by NAD(P)H dehydrogenase (quinone): NQO1 (519632).
* 2-Polyprenyl-6-methoxyphenol <=> 2-Polyprenyl-6-methoxy-1,4-benzoquinone. 2-Polyprenyl-6-methoxyphenol + Oxygen <=> 2-Polyprenyl-6-methoxy-1,4-benzoquinone + H2O (R08773, EC 1.14.13.-). Catalysed by 4-hydroxy-3-polyprenylbenzoate 5-hydroxylase / 2-methoxy-6-polyprenylphenol 4-hydroxylase: COQ6.
* 2-Polyprenyl-6-methoxy-1,4-benzoquinone <=> 2-Polyprenyl-3-methyl-6-methoxy-1,4-benzoquinone. 2-Polyprenyl-6-methoxy-1,4-benzoquinone + S-Adenosyl-L-methionine <=> 2-Polyprenyl-3-methyl-6-methoxy-1,4-benzoquinone + S-Adenosyl-L-homocysteine (R08774). Catalysed by 2-methoxy-6-polyprenyl-1,4-benzoquinol methylase: COQ5.
* 2-Polyprenyl-3-methyl-6-methoxy-1,4-benzoquinone <=> 2-Polyprenyl-3-methyl-5-hydroxy-6-methoxy-1,4-benzoquinone. 2-Polyprenyl-3-methyl-6-methoxy-1,4-benzoquinone + Reduced acceptor + Oxygen <=> 2-Polyprenyl-3-methyl-5-hydroxy-6-methoxy-1,4-benzoquinone + Acceptor + H2O (R08775, EC 1.14.13.-). Catalysed by 3-demethoxyubiquinol 3-hydroxylase: COQ7.
* L-Homocysteine <=> L-Methionine. S-Methyl-L-methionine + L-Homocysteine <=> 2 L-Methionine (R11063, EC 2.1.1.10). Catalysed by homocysteine S-methyltransferase: BHMT2 (616683).
* UDP-glucose <=> D-Glucose 1-phosphate. UDP-glucose + H2O <=> UMP + D-Glucose 1-phosphate (R00287, EC 3.6.1.9). Catalysed by ectonucleotide pyrophosphatase/phosphodiesterase family member 1/3: ENPP3, ENPP1.
* Sucrose <=> D-Glucose + D-Fructose. Sucrose + H2O <=> D-Fructose + D-Glucose (R00801, EC 3.2.1.10, 3.2.1.20, 3.2.1.48). Catalysed by sucrase-isomaltase: SI; maltase-glucoamylase: 100296901, MGAM; lysosomal alpha-glucosidase: GAA (280798); neutral alpha-glucosidase C: GANC (530330).
* D-Glucose 1-phosphate <=> alpha-D-Glucose 1,6-bisphosphate. 3-Phospho-D-glyceroyl phosphate + D-Glucose 1-phosphate <=> 3-Phospho-D-glycerate + alpha-D-Glucose 1,6-bisphosphate (R01660, EC 2.7.1.106). Catalysed by glucose-1,6-bisphosphate synthase: PGM2L1 (515366).
* alpha,alpha-Trehalose <=> D-Glucose. alpha,alpha-Trehalose + H2O <=> 2 D-Glucose (R00010, EC 3.2.1.28). Catalysed by alpha,alpha-trehalase: TREH (522889).
* Cellobiose <=> D-Glucose. Cellobiose + H2O <=> 2 D-Glucose (R00306, EC 3.2.1.21). Catalysed by beta-glucosidase: GBA3.
* Cellodextrin <=> Cellobiose. Cellodextrin + (n-2) H2O <=> (n-2) D-Glucose + Cellobiose (R02887, EC 3.2.1.21). Catalysed by beta-glucosidase: GBA3.
* beta-D-Glucoside <=> D-Glucose. beta-D-Glucoside + H2O <=> D-Glucose + ROH (R03527, EC 3.2.1.21). Catalysed by beta-glucosidase: GBA3.
* UDP-glucuronate <=> D-Glucuronate. UDP-glucuronate + H2O <=> UDP + D-Glucuronate (R08615, EC 2.4.1.17). Catalysed by glucuronosyltransferase: 100138004, 100138908, 100140261, 100296421, UGT1A6, UGT2A1, MGC152010, 526979, 530553, UGT2B10, 540544, 540615, 615303, UGT1A1, 781988, 782370.
* D-Glucuronolactone <=> D-Glucarate. D-Glucuronolactone + NAD+ + 2 H2O <=> D-Glucarate + NADH + H+ (R02957, EC 1.2.1.3). Catalysed by aldehyde dehydrogenase (NAD+): ALDH1B1, ALDH2, ALDH3A2; aldehyde dehydrogenase family 9 member A1: ALDH9A1; aldehyde dehydrogenase family 7 member A1: ALDH7A1.
* L-Arabitol <=> L-Arabinose. L-Arabitol + NAD+ <=> L-Arabinose + NADH + H+ (R01758, EC 1.1.1.21). Catalysed by aldehyde reductase: AKR1B1 (317748), AKR1B10 (525193), 616199.
* L-Arabitol <=> L-Arabinose. L-Arabitol + NADP+ <=> L-Arabinose + NADPH + H+ (R01759, EC 1.1.1.21). Catalysed by aldehyde reductase: AKR1B1, AKR1B10, 616199.
* (GlcNAc)3 (Man)3 (Asn)1 <=> (GlcNAc)3 (LFuc)1 (Man)3 (Asn)1. GDP-L-fucose + G00014 <=> GDP + G10770 (R09319, EC 2.4.1.68). Catalysed by glycoprotein 6-alpha-L-fucosyltransferase: FUT8.
* (Gal)1 (GlcNAc)3 (LFuc)1 (Man)3 (Asn)1 <=> (Gal)1 (GlcNAc)2 (LFuc)1 (Man)3 (Asn)1. G13057 + H2O <=> N-Acetyl-D-glucosamine + G13058 (R09323, EC 3.2.1.52). Catalysed by hexosaminidase: HEXD (506184).
* Indole-3-acetaldehyde <=> Indole-3-acetate. Indole-3-acetaldehyde + NAD+ + H2O <=> Indole-3-acetate + NADH + H+ (R02678, EC 1.2.1.3). Catalysed by aldehyde dehydrogenase (NAD+): ALDH1B1, ALDH2, ALDH3A2; aldehyde dehydrogenase family 9 member A1: ALDH9A1; aldehyde dehydrogenase family 7 member A1: ALDH7A1.
* L-Tryptophan <=> Indolepyruvate. L-Tryptophan + H2O + Oxygen <=> Indolepyruvate + Ammonia + Hydrogen peroxide (R00677, EC 1.4.3.2). Catalysed by L-amino-acid oxidase: IL4I1.
* 3,4-Dihydroxyphenylacetaldehyde <=> 3,4-Dihydroxyphenylacetate. 3,4-Dihydroxyphenylacetaldehyde + NAD+ + H2O <=> 3,4-Dihydroxyphenylacetate + NADH + H+ (R03300, EC 1.2.1.5). Catalysed by aldehyde dehydrogenase (NAD(P)+): ALDH3A1, 508879, ALDH3B1.
* 3,4-Dihydroxyphenylacetaldehyde <=> 3,4-Dihydroxyphenylacetate. 3,4-Dihydroxyphenylacetaldehyde + NADP+ + H2O <=> 3,4-Dihydroxyphenylacetate + NADPH + H+ (R03302, EC 1.2.1.5). Catalysed by aldehyde dehydrogenase (NAD(P)+): ALDH3A1, 508879, ALDH3B1.
* L-Formylkynurenine <=> Formylanthranilate. L-Formylkynurenine + H2O <=> Formylanthranilate + L-Alanine (R03936, EC 3.7.1.3). Catalysed by kynureninase: KYNU.
* Formylanthranilate <=> Anthranilate. Formylanthranilate + H2O <=> Formate + Anthranilate (R00988, EC 3.5.1.9). Catalysed by arylformamidase: AFMID.
* Anthranilate <=> L-Kynurenine. L-Kynurenine + H2O <=> Anthranilate + L-Alanine (R00987, EC 3.7.1.3). Catalysed by kynureninase: KYNU.
* L-Kynurenine <=> 4-(2-Aminophenyl)-2,4-dioxobutanoate. L-Kynurenine + 2-Oxoglutarate <=> 4-(2-Aminophenyl)-2,4-dioxobutanoate + L-Glutamate (R01956, EC 2.6.1.7). Catalysed by kynurenine---oxoglutarate transaminase / cysteine-S-conjugate beta-lyase / glutamine---phenylpyruvate transaminase: 104968656, KYAT3, KYAT1; kynurenine/2-aminoadipate aminotransferase: AADAT.
* 3-Hydroxyanthranilate <=> Cinnavalininate. 2 3-Hydroxyanthranilate + 4 Oxygen <=> Cinnavalininate + 2 Superoxide + 2 Hydrogen peroxide + 2 H+ (R02670, EC 1.11.1.6). Catalysed by catalase: CAT.
* Nicotinate D-ribonucleotide <=> Nicotinate. Nicotinate D-ribonucleotide + Diphosphate + ADP + Orthophosphate <=> Nicotinate + 5-Phospho-alpha-D-ribose 1-diphosphate + ATP + H2O + H+ (R01724, EC 6.3.4.21). Catalysed by nicotinate phosphoribosyltransferase: NAPRT (399559).
* Nicotinamide <=> 1-Methylnicotinamide. S-Adenosyl-L-methionine + Nicotinamide + H+ <=> S-Adenosyl-L-homocysteine + 1-Methylnicotinamide (R01269, EC 2.1.1.1). Catalysed by nicotinamide N-methyltransferase: NNMT (511161), 782610.
* 1-Methylnicotinamide <=> N1-Methyl-4-pyridone-5-carboxamide. 1-Methylnicotinamide + Oxygen + H2O <=> N1-Methyl-4-pyridone-5-carboxamide + Hydrogen peroxide + H+ (R04085, EC 1.2.3.1). Catalysed by aldehyde oxidase: AOX1, AOX4, AOX2.
* 1-Methylnicotinamide <=> N1-Methyl-2-pyridone-5-carboxamide. 1-Methylnicotinamide + Oxygen + H2O <=> N1-Methyl-2-pyridone-5-carboxamide + Hydrogen peroxide + H+ (R08408, EC 1.2.3.1). Catalysed by aldehyde oxidase: AOX1, AOX4, AOX2.
* Nicotinate D-ribonucleotide <=> Deamino-NAD+. Deamino-NAD+ + H2O <=> AMP + Nicotinate D-ribonucleotide (R03004, EC 3.6.1.22, 3.6.1.9). Catalysed by ectonucleotide pyrophosphatase/phosphodiesterase family member 1/3: ENPP3, ENPP1; NAD+ diphosphatase: NUDT13 (504993), NUDT12 (617720).
* Nicotinate D-ribonucleotide <=> Nicotinate D-ribonucleoside. Nicotinate D-ribonucleotide + H2O <=> Nicotinate D-ribonucleoside + Orthophosphate (R03346, EC 3.1.3.5). Catalysed by 5'-nucleotidase: NT5C2, NT5C1A, NT5DC4, NT5C1B, NT5C, NT5M; 5'-nucleotidase: NT5E.
* Nicotinate D-ribonucleoside <=> Nicotinate. Nicotinate D-ribonucleoside + Orthophosphate <=> Nicotinate + alpha-D-Ribose 1-phosphate + H+ (R02295, EC 2.4.2.1). Catalysed by purine-nucleoside phosphorylase: PNP, 790312.
* Nicotinate D-ribonucleotide <=> Nicotinate D-ribonucleoside. Nicotinate D-ribonucleotide + ADP <=> Nicotinate D-ribonucleoside + ATP (R03347, EC 2.7.1.173). Catalysed by nicotinamide/nicotinate riboside kinase: NMRK1 (510456), NMRK2 (780788).
* NAD+ <=> Nicotinamide. NAD+ + H2O <=> Nicotinamide + ADP-ribose (R00102, EC 3.2.2.6). Catalysed by ADP-ribosyl cyclase 1: CD38 (327677); ADP-ribosyl cyclase 2: BST1 (616757); NAD(+) hydrolase SARM1: SARM1 (536256).
* NAD+ <=> NADP+. ATP + NAD+ <=> ADP + NADP+ (R00104, EC 2.7.1.23). Catalysed by NAD+ kinase: NADK2 (506968), NADK (513419).
* NAD+ <=> Nicotinamide. NAD+ + Histone N6-acetyl-L-lysine + H2O <=> Nicotinamide + Histone-L-lysine + O-Acetyl-ADP-ribose + H+ (R10633, EC 2.3.1.286). Catalysed by NAD-dependent protein deacetylase sirtuin 1: SIRT1 (613629); NAD-dependent protein deacetylase sirtuin 2: SIRT2 (504463); NAD-dependent protein deacetylase sirtuin 3: SIRT3 (614027); NAD-dependent protein deacetylase/lipoamidase sirtuin 4: SIRT4 (519328); NAD-dependent protein deacetylase sirtuin 5: SIRT5 (507347); NAD-dependent protein deacetylase sirtuin 6: SIRT6 (535416); NAD-dependent protein deacetylase sirtuin 7: SIRT7 (505662).
* NAD+ <=> Nicotinamide. NAD+ + Protein N6-acetyl-L-lysine + H2O <=> Nicotinamide + Protein lysine + O-Acetyl-ADP-ribose + H+ (R10634, EC 2.3.1.286). Catalysed by NAD-dependent protein deacetylase sirtuin 1: SIRT1; NAD-dependent protein deacetylase sirtuin 2: SIRT2; NAD-dependent protein deacetylase sirtuin 3: SIRT3; NAD-dependent protein deacetylase/lipoamidase sirtuin 4: SIRT4; NAD-dependent protein deacetylase sirtuin 5: SIRT5; NAD-dependent protein deacetylase sirtuin 6: SIRT6; NAD-dependent protein deacetylase sirtuin 7: SIRT7.
* NAD+ <=> NADP+. NADPH + NAD+ + H+ <=> NADP+ + NADH + H+ (R13176, EC 7.1.1.1). Catalysed by proton-translocating NAD(P)+ transhydrogenase: NNT (280878).
* dGDP <=> dGTP. dGTP + Pyruvate <=> dGDP + Phosphoenolpyruvate (R01858, EC 2.7.1.40). Catalysed by pyruvate kinase: PKM; pyruvate kinase isozymes R/L: PKLR.
* dGDP <=> dGMP. ATP + dGMP <=> ADP + dGDP (R02090, EC 2.7.4.8). Catalysed by guanylate kinase: GUK1.
* dCDP <=> dCMP. ATP + dCMP <=> ADP + dCDP (R01665, EC 2.7.4.14). Catalysed by UMP-CMP kinase: CMPK1; UMP-CMP kinase 2, mitochondrial: CMPK2.
* dCDP <=> dCMP. dCDP + H2O <=> dCMP + Orthophosphate (R01667, EC 3.6.1.12). Catalysed by dCTP diphosphatase: DCTPP1.
* Links Enzyme N6-(lipoyl)lysine + 4-Methyl-2-oxopentanoate and [Dihydrolipoyllysine-residue (2-methylpropanoyl)transferase] S-(3-methylbutanoyl)dihydrolipoyllysine. 4-Methyl-2-oxopentanoate + Enzyme N6-(lipoyl)lysine <=> [Dihydrolipoyllysine-residue (2-methylpropanoyl)transferase] S-(3-methylbutanoyl)dihydrolipoyllysine + CO2 (R01702, EC 1.2.4.4). Catalysed by 2-oxoisovalerate dehydrogenase E1 component subunit alpha: BCKDHA; 2-oxoisovalerate dehydrogenase E1 component subunit beta: BCKDHB.
* L-Arginine <=> N(omega)-Hydroxyarginine. L-Arginine + Oxygen + NADPH + H+ <=> N(omega)-Hydroxyarginine + NADP+ + H2O (R00558, EC 1.14.13.39). Catalysed by nitric-oxide synthase, brain: NOS1 (536132); nitric-oxide synthase, inducible: NOS2 (282876); nitric-oxide synthase, endothelial: NOS3 (287024).
* N(omega)-Hydroxyarginine <=> Nitric oxide. NADPH + 2 N(omega)-Hydroxyarginine + 2 Oxygen + H+ <=> NADP+ + 2 Nitric oxide + 2 L-Citrulline + 2 H2O (R00111, EC 1.14.13.39). Catalysed by nitric-oxide synthase, brain: NOS1; nitric-oxide synthase, inducible: NOS2; nitric-oxide synthase, endothelial: NOS3.
* 4-Guanidinobutanoate <=> 4-Aminobutanoate. L-Arginine + 4-Aminobutanoate <=> L-Ornithine + 4-Guanidinobutanoate (R01989, EC 2.1.4.1). Catalysed by glycine amidinotransferase: GATM.
* 4-Aminobutanoate <=> Homocarnosine. ATP + L-Histidine + 4-Aminobutanoate <=> ADP + Orthophosphate + Homocarnosine (R01991, EC 6.3.2.11). Catalysed by carnosine synthase: CARNS1.
* 4-Aminobutanoate <=> Homocarnosine. Homocarnosine + H2O <=> 4-Aminobutanoate + L-Histidine (R01992, EC 3.4.13.18, 3.4.13.20). Catalysed by beta-Ala-His dipeptidase: CNDP1; cytosolic nonspecific dipeptidase: CNDP2.
* 4-Guanidinobutanoate <=> 4-Aminobutanoate. 4-Guanidinobutanoate + H2O <=> 4-Aminobutanoate + Urea (R01990, EC 3.5.3.7). Catalysed by taurocyamine/4-guanidinobutanoate/3-guanidinopropanoate hydrolase: AGMAT (514509).
* D-Arginine <=> 5-Guanidino-2-oxopentanoate. D-Arginine + H2O + Oxygen <=> 5-Guanidino-2-oxopentanoate + Ammonia + Hydrogen peroxide (R02923, EC 1.4.3.3). Catalysed by D-amino-acid oxidase: DAO.
* L-Citrulline <=> L-Arginine. 2 L-Arginine + 4 Oxygen + 3 NADPH + 3 H+ <=> 2 Nitric oxide + 2 L-Citrulline + 3 NADP+ + 4 H2O (R00557, EC 1.14.13.39). Catalysed by nitric-oxide synthase, brain: NOS1; nitric-oxide synthase, inducible: NOS2; nitric-oxide synthase, endothelial: NOS3.
* Pyridoxal phosphate <=> Pyridoxamine phosphate. Pyridoxamine phosphate + H2O + Oxygen <=> Pyridoxal phosphate + Ammonia + Hydrogen peroxide (R00277, EC 1.4.3.5). Catalysed by pyridoxamine 5'-phosphate oxidase: PNPO.
* Pyridoxamine phosphate <=> Pyridoxamine. ATP + Pyridoxamine <=> ADP + Pyridoxamine phosphate (R02493, EC 2.7.1.35). Catalysed by pyridoxine kinase: PDXK.
* Pyridoxamine phosphate <=> Pyridoxamine. Pyridoxamine + Orthophosphate <=> Pyridoxamine phosphate + H2O (R02494, EC 3.1.3.74). Catalysed by pyridoxal phosphatase: PDXP; pyridoxal phosphate phosphatase PHOSPHO2: PHOSPHO2.
* D-Gluconic acid <=> D-Glucono-1,5-lactone. D-Glucono-1,5-lactone + H2O <=> D-Gluconic acid (R01519, EC 3.1.1.17). Catalysed by gluconolactonase: RGN.
* D-Gluconic acid <=> 6-Phospho-D-gluconate. ATP + D-Gluconic acid <=> ADP + 6-Phospho-D-gluconate (R01737, EC 2.7.1.12). Catalysed by gluconokinase: IDNK (100297815).
* Tryptamine <=> Indole-3-acetaldehyde. Tryptamine + H2O + Oxygen <=> Indole-3-acetaldehyde + Ammonia + Hydrogen peroxide (R02173, EC 1.4.3.22, 1.4.3.4). Catalysed by monoamine oxidase: MAOA, MAOB; diamine oxidase: AOC1 (509751).
* Tryptamine <=> N-Methyltryptamine. S-Adenosyl-L-methionine + Tryptamine <=> S-Adenosyl-L-homocysteine + N-Methyltryptamine (R02174, EC 2.1.1.49). Catalysed by methyltransferase: INMT (527922).
* Pregnenolone <=> 3beta-Hydroxypregn-5-en-20-one sulfate. Pregnenolone + Sulfate <=> 3beta-Hydroxypregn-5-en-20-one sulfate + H2O (R08942, EC 3.1.6.2). Catalysed by steryl-sulfatase: STS.
* Pregnenolone <=> 3beta-Hydroxypregn-5-en-20-one sulfate. Pregnenolone + 3'-Phosphoadenylyl sulfate <=> 3beta-Hydroxypregn-5-en-20-one sulfate + Adenosine 3',5'-bisphosphate (R08978, EC 2.8.2.2). Catalysed by alcohol sulfotransferase: SULT2B1.
* 17alpha-Hydroxyprogesterone <=> Androstenedione. 17alpha-Hydroxyprogesterone + [Reduced NADPH---hemoprotein reductase] + Oxygen <=> Androstenedione + Acetate + [Oxidized NADPH---hemoprotein reductase] + H2O (R08518, EC 1.14.14.32). Catalysed by steroid 17alpha-monooxygenase / 17alpha-hydroxyprogesterone deacetylase: 112444495, 132342070, CYP17A1.
* Androstenedione <=> 11beta-Hydroxyandrost-4-ene-3,17-dione. 2 Reduced adrenal ferredoxin + Androstenedione + Oxygen + 2 H+ <=> 11beta-Hydroxyandrost-4-ene-3,17-dione + 2 Oxidized adrenal ferredoxin + H2O (R02725, EC 1.14.15.4). Catalysed by steroid 11beta-monooxygenase: CYP11B1, 787628.
* 11beta-Hydroxyandrost-4-ene-3,17-dione <=> Adrenosterone. 11beta-Hydroxyandrost-4-ene-3,17-dione + NADP+ <=> Adrenosterone + NADPH + H+ (R04758, EC 1.1.1.146). Catalysed by corticosteroid 11-beta-dehydrogenase isozyme 1: HSD11B1, HSD11B1L.
* Androstenedione <=> 5alpha-Androstane-3,17-dione. 5alpha-Androstane-3,17-dione + NADP+ <=> Androstenedione + NADPH + H+ (R10242, EC 1.3.1.22). Catalysed by 3-oxo-5-alpha-steroid 4-dehydrogenase 1: SRD5A1; 3-oxo-5-alpha-steroid 4-dehydrogenase 2: SRD5A2; 3-oxo-5-alpha-steroid 4-dehydrogenase 3 / polyprenol reductase: SRD5A3.
* 5alpha-Androstane-3,17-dione <=> Dihydrotestosterone. 5alpha-Androstane-3,17-dione + NADPH + H+ <=> Dihydrotestosterone + NADP+ (R13220, EC 1.1.1.51, 1.1.1.64). Catalysed by aldo-keto reductase family 1 member C3: 20ALPHA-HSD, 112441538, 112449293, 132342088, 132342107, AKR1C4, 506594, 527068, 538060, AKR1C3, 782884; testosterone 17beta-dehydrogenase (NADP+): HSD17B3.
* 5alpha-Androstane-3,17-dione <=> Dihydrotestosterone. 5alpha-Androstane-3,17-dione + NADH + H+ <=> Dihydrotestosterone + NAD+ (R13221, EC 1.1.1.51). Catalysed by aldo-keto reductase family 1 member C3: 20ALPHA-HSD, 112441538, 112449293, 132342088, 132342107, AKR1C4, 506594, 527068, 538060, AKR1C3, 782884.
* Androsterone <=> 5alpha-Androstane-3,17-dione. Androsterone + NAD+ <=> 5alpha-Androstane-3,17-dione + NADH + H+ (R02476, EC 1.1.1.239, 1.1.1.-). Catalysed by 17beta-estradiol 17-dehydrogenase / all-trans-retinol dehydrogenase (NAD+) / 3alpha(17beta)-hydroxysteroid dehydrogenase (NAD+): HSD17B6; 11-cis-retinol dehydrogenase / 3alpha-hydroxysteroid dehydrogenase: RDH5; retinol dehydrogenase / 3alpha-hydroxysteroid dehydrogenase: DHRS9.
* Androsterone <=> Androsterone glucuronide. Androsterone + UDP-glucuronate <=> Androsterone glucuronide + UDP (R02478, EC 2.4.1.17). Catalysed by glucuronosyltransferase: 100138004, 100138908, 100140261, 100296421, UGT1A6, UGT2A1, MGC152010, 526979, 530553, UGT2B10, 540544, 540615, 615303, UGT1A1, 781988, 782370.
* Progesterone <=> 5beta-Pregnane-3,20-dione. 5beta-Pregnane-3,20-dione + Acceptor <=> Progesterone + Reduced acceptor (R02215, EC 1.3.99.6). Catalysed by 3-oxo-5-beta-steroid 4-dehydrogenase: AKR1D1.
* Progesterone <=> 11beta-Hydroxyprogesterone. Progesterone + 2 Reduced ferredoxin + Oxygen + 2 H+ <=> 11beta-Hydroxyprogesterone + 2 Oxidized ferredoxin + H2O (R02218, EC 1.14.15.4). Catalysed by steroid 11beta-monooxygenase: CYP11B1, 787628.
* 11beta-Hydroxyprogesterone <=> Corticosterone. 11beta-Hydroxyprogesterone + [Reduced NADPH---hemoprotein reductase] + Oxygen <=> Corticosterone + [Oxidized NADPH---hemoprotein reductase] + H2O (R03849, EC 1.14.14.16). Catalysed by steroid 21-monooxygenase: CYP21A2.
* Progesterone <=> 5beta-Pregnane-3,20-dione. Progesterone + NADPH + H+ <=> 5beta-Pregnane-3,20-dione + NADP+ (R02219, EC 1.3.1.3). Catalysed by 3-oxo-5-beta-steroid 4-dehydrogenase: AKR1D1.
* Dehydroepiandrosterone <=> Dehydroepiandrosterone sulfate. Dehydroepiandrosterone sulfate + H2O <=> Dehydroepiandrosterone + Sulfate (R03404, EC 3.1.6.2). Catalysed by steryl-sulfatase: STS.
* Dehydroepiandrosterone <=> Dehydroepiandrosterone sulfate. 3'-Phosphoadenylyl sulfate + Dehydroepiandrosterone <=> Adenosine 3',5'-bisphosphate + Dehydroepiandrosterone sulfate (R03405, EC 2.8.2.2). Catalysed by alcohol sulfotransferase: SULT2B1.
* Estrone <=> Estrone 3-sulfate. 3'-Phosphoadenylyl sulfate + Estrone <=> Adenosine 3',5'-bisphosphate + Estrone 3-sulfate (R02350, EC 2.8.2.4). Catalysed by estrone sulfotransferase: SULT1E1 (280934).
* Estrone <=> Estradiol-17beta. Estradiol-17beta + NAD+ <=> Estrone + NADH + H+ (R02352, EC 1.1.1.51, 1.1.1.62). Catalysed by 17beta-estradiol 17-dehydrogenase: HSD17B1 (353107); aldo-keto reductase family 1 member C3: 20ALPHA-HSD, 112441538, 112449293, 132342088, 132342107, AKR1C4, 506594, 527068, 538060, AKR1C3, 782884; 17beta-estradiol 17-dehydrogenase / very-long-chain 3-oxoacyl-CoA reductase: 508455, HSD17B12 (789567); 17beta-estradiol 17-dehydrogenase / 3alpha(17beta)-hydroxysteroid dehydrogenase (NAD+): HSD17B2; 17beta-estradiol 17-dehydrogenase / all-trans-retinol dehydrogenase (NAD+) / 3alpha(17beta)-hydroxysteroid dehydrogenase (NAD+): HSD17B6; 17beta-estradiol 17-dehydrogenase / 3alpha(17beta)-hydroxysteroid dehydrogenase (NAD+) / 3-oxoacyl-[acyl-carrier protein] reductase alpha subunit: HSD17B8; 17beta-estradiol 17-dehydrogenase / 3beta-hydroxysteroid 3-dehydrogenase: HSD17B7.
* Estradiol-17beta <=> 19-Oxotestosterone. 19-Oxotestosterone + Oxygen + [Reduced NADPH---hemoprotein reductase] <=> Estradiol-17beta + Formate + [Oxidized NADPH---hemoprotein reductase] + H2O (R03087, EC 1.14.14.14). Catalysed by aromatase: CYP19A1.
* 19-Oxotestosterone <=> 19-Hydroxytestosterone. 19-Hydroxytestosterone + [Reduced NADPH---hemoprotein reductase] + Oxygen <=> 19-Oxotestosterone + [Oxidized NADPH---hemoprotein reductase] + 2 H2O (R04761, EC 1.14.14.14). Catalysed by aromatase: CYP19A1.
* 19-Hydroxytestosterone <=> Testosterone. Testosterone + [Reduced NADPH---hemoprotein reductase] + Oxygen <=> 19-Hydroxytestosterone + [Oxidized NADPH---hemoprotein reductase] + H2O (R02501, EC 1.14.14.14). Catalysed by aromatase: CYP19A1.
* Testosterone <=> Androstenediol. Testosterone + H+ + NADH <=> Androstenediol + NAD+ (R02499, EC 1.1.1.145, 5.3.3.1). Catalysed by 3beta-hydroxy-Delta5-steroid dehydrogenase / steroid Delta-isomerase: HSD3B1.
* Androstenediol <=> Dehydroepiandrosterone. Androstenediol + NAD+ <=> Dehydroepiandrosterone + NADH + H+ (R03406, EC 1.1.1.51). Catalysed by aldo-keto reductase family 1 member C3: 20ALPHA-HSD, 112441538, 112449293, 132342088, 132342107, AKR1C4, 506594, 527068, 538060, AKR1C3, 782884.
